One subsystem of SRR9219842.asm1 (Gibbons-Lab/2021_microbiome_course_data), a genome-scale metabolic model of an organism or community that the file does not name: 34 reactions and 86 genes.
The model file names no subsystems; reactions are grouped by the subsystem or pathway that their identifiers have in BiGG, VMH, KEGG or MetaCyc, so a group may be only a fragment of its pathway.

1. 6-phospho-beta-glucosidase, EC 3.2.1.86
   H2O + Salicin 6-phosphate ⇌ 2-(Hydroxymethyl)phenol + D-Glucose 6-phosphate  (cytosol)
   Genes: k141_637_65

2. Glucose-6-phosphate phosphatase, EC 3.1.3.58, 3.1.3.9
   D-Glucose 6-phosphate + H2O → D-Glucose + Phosphate  (cytosol)
   Genes: k141_507_101 or k141_652_61 or k141_703_40

3. Aldose 1-epimerase (glucose)
   D-Glucose (glc__bD_c) ⇌ D-Glucose (glc__D_c)  (cytosol)
   Genes: k141_76_2

4. GalMr_2
   Alpha D-glucose ⇌ D-Glucose  (cytosol)
   Genes: k141_1073_2

5. Hexokinase (D-glucose:ATP), EC 2.7.1.1, 2.7.1.2
   ATP + D-Glucose → ADP + D-Glucose 6-phosphate + H+  (cytosol)
   Genes: k141_1202_37 or k141_282_3 or k141_471_6 or k141_703_124

6. Glucose-6-phosphate isomerase, EC 5.3.1.9
   D-Glucose 6-phosphate ⇌ D-Fructose 6-phosphate  (cytosol)
   Genes: k141_1298_3 or k141_819_113

7. Fructose 6-phosphate aldolase, EC 4.1.2
   D-Fructose 6-phosphate ⇌ Dihydroxyacetone + Glyceraldehyde 3-phosphate  (cytosol)
   Genes: k141_507_98 or k141_69_16

8. Fructose-bisphosphate aldolase, EC 4.1.2.13
   D-Fructose 1,6-bisphosphate ⇌ Dihydroxyacetone phosphate + Glyceraldehyde 3-phosphate  (cytosol)
   Genes: k141_1136_126 or k141_154_7 or k141_402_171 or k141_637_87 or k141_778_31 or k141_778_32

9. Triose-phosphate isomerase, EC 5.3.1.1
   Dihydroxyacetone phosphate ⇌ Glyceraldehyde 3-phosphate  (cytosol)
   Genes: k141_637_88 or k141_852_5 or k141_876_71

10. Glyceraldehyde-3-phosphate dehydrogenase, EC 1.2.1.12, 1.2.1.59
   Glyceraldehyde 3-phosphate + NAD+ + Phosphate ⇌ 3-Phospho-D-glyceroyl phosphate + H+ + NADH  (cytosol)
   Genes: k141_1064_11 or k141_1136_120 or k141_637_89

11. Glyceraldehyde-3-phosphate dehydrogenase (NAD(P)+) (phosphorylating), EC 1.2.1.13, 1.2.1.59
   3-Phospho-D-glyceroyl phosphate + H+ + NADPH → Glyceraldehyde 3-phosphate + NADP+ + Phosphate  (cytosol)
   Genes: k141_1064_11 or k141_637_89

12. GD3P2
   Glyceraldehyde 3-phosphate + H2O + NADP+ → 3-Phospho-D-glycerate + 2 H+ + NADPH  (cytosol)
   Genes: k141_920_6

13. Phosphoglycerate kinase, EC 2.7.2.3
   3-Phospho-D-glycerate + ATP ⇌ 3-Phospho-D-glyceroyl phosphate + ADP  (cytosol)
   Genes: k141_1284_1 or k141_610_1 or k141_637_88

14. Phosphoglycerate mutase, EC 5.4.2.1, 5.4.2.11, 5.4.2.12
   D-Glycerate 2-phosphate ⇌ 3-Phospho-D-glycerate  (cytosol)
   Genes: k141_1221_2 or k141_238_142 or k141_507_172 or k141_524_2 or k141_951_58

15. Glucose 6 phosphate isomerase, EC 5.3.1.9
   Beta D glucose 6 phosphate ⇌ D-Fructose 6-phosphate  (cytosol)
   Genes: k141_1298_3 or k141_819_113

16. Phosphofructokinase, EC 2.7.1.11
   ATP + D-Fructose 6-phosphate → ADP + D-Fructose 1,6-bisphosphate + H+  (cytosol)
   Genes: k141_1136_175 or k141_1259_6 or k141_455_1 or k141_746_32 or k141_876_68 or (k141_1136_175 and k141_876_68)

17. Fructose-bisphosphatase, EC 3.1.3.11
   D-Fructose 1,6-bisphosphate + H2O → D-Fructose 6-phosphate + Phosphate  (cytosol)
   Genes: k141_1074_155 or k141_1074_171 or k141_605_40 or k141_637_92 or k141_720_127 or k141_876_77 or k141_90_1

18. Glucose-6-phosphateisomerase,glycosome
   Alpha-D-glucose 6 phosphate ⇌ D-Fructose 6-phosphate  (cytosol)
   Genes: k141_1298_3 or k141_819_113

19. Alcohol dehydrogenase (ethanol, NADP), EC 1.1.1.1, 1.1.1.184, 1.1.1.2, 1.1.1.21, 1.1.1.71
   Ethanol + NADP+ ⇌ Acetaldehyde + H+ + NADPH  (cytosol)
   Genes: k141_175_5 or k141_220_3 or k141_363_80 or k141_402_44 or k141_798_1 or k141_843_4

20. Enolase, EC 4.2.1.11
   D-Glycerate 2-phosphate ⇌ H2O + Phosphoenolpyruvate  (cytosol)
   Genes: k141_1201_123 or k141_193_2

21. Pyruvate kinase, EC 2.7.1.40
   ADP + H+ + Phosphoenolpyruvate → ATP + Pyruvate  (cytosol)
   Genes: k141_1136_43 or k141_1202_61 or k141_317_4 or k141_436_39

22. L-lactate dehydrogenase, EC 1.1.1.27
   L-Lactate + NAD+ ⇌ H+ + NADH + Pyruvate  (cytosol)
   Genes: k141_1162_1 or k141_213_1 or k141_402_258 or k141_951_65

23. Pyruvate dehydrogenase, EC 1.2.1.51, 1.2.4.1, 1.8.1.4, 2.3.1.12
   CoA + NAD+ + Pyruvate → Acetyl-CoA + CO2 + NADH  (cytosol)
   Genes: k141_238_25 or k141_69_31 or (k141_238_25 and k141_238_26) or (k141_238_26 and k141_363_54) or (k141_238_27 and k141_467_28) or (k141_238_25 and k141_238_26 and k141_238_27) or (k141_238_27 and k141_363_54 and k141_467_28)

24. Pyruvate-ferredoxin oxidoreductase, EC 1.2.7.1, 1.2.7.11
   CoA + 2 Oxidized ferredoxin + Pyruvate → Acetyl-CoA + CO2 + 2 Reduced ferredoxin + H+  (cytosol)
   Genes: k141_999_10 or (k141_1346_1 and k141_1346_3 and k141_80_2 and k141_999_10)

25. Phosphoenolpyruvate synthase, EC 2.7.9.2
   ATP + H2O + Pyruvate → AMP + 2 H+ + Phosphoenolpyruvate + Phosphate  (cytosol)
   Genes: k141_436_13

26. Glucose-1-phosphatase, EC 3.1.3.10
   D-Glucose 1-phosphate + H2O → D-Glucose + Phosphate  (cytosol)
   Genes: k141_605_40 or k141_703_40 or k141_876_31

27. Glucose-1-phosphatase, EC 3.1.3.10
   D-Glucose 1-phosphate + H2O → D-Glucose + Phosphate  (periplasm)
   Genes: k141_143_41 or k141_874_10

28. Glycine-cleavage complex, EC 1.8.1.4
   Dihydrolipolprotein H2S2X + NAD+ → H+ + Lipoylprotein S2X + NADH  (cytosol)
   Genes: k141_238_25 or k141_363_54 or (k141_195_3 and k141_238_25) or (k141_1267_6 and k141_238_25 and k141_637_66)

29. Glucose-1-phosphate adenylyltransferase, EC 2.7.7.27
   ATP + D-Glucose 1-phosphate + H+ → ADPglucose + Diphosphate  (cytosol)
   Genes: k141_155_39 or k141_756_54

30. Glucokinase/hexokinase (glc-A)
   ATP + Alpha D-glucose → ADP + Alpha-D-glucose 6 phosphate + H+  (cytosol)
   Genes: k141_1202_37 or k141_471_6

31. Phosphoglucomutase, EC 5.4.2.2, 5.4.2.5
   D-Glucose 1-phosphate ⇌ Alpha-D-glucose 6 phosphate  (cytosol)
   Genes: k141_31_3

32. Phosphoenolpyruvate carboxykinase (GTP), EC 4.1.1.32
   GTP + Oxaloacetate → CO2 + GDP + Phosphoenolpyruvate  (cytosol)
   Genes: k141_756_87

33. 1,4-alpha-glucan branching enzyme (glycogen -> bglycogen), EC 2.4.1.18
   Glycogen C6H10O5 → Branching glycogen  (cytosol)
   Genes: k141_445_5 or k141_756_52

34. Glycogen debranching enzyme (bglycogen -> glycogen), EC 2.4.1.18
   Branching glycogen → Glycogen C6H10O5  (cytosol)
   Genes: k141_756_53

Genes: k141_637_65, k141_175_5, k141_220_3, k141_363_80, k141_402_44, k141_798_1, k141_843_4, k141_1201_123, k141_193_2, k141_507_98, k141_69_16, k141_1136_126, k141_154_7, k141_402_171, k141_637_87, k141_778_31, k141_778_32, k141_1074_155, k141_1074_171, k141_605_40, k141_637_92, k141_720_127, k141_876_77, k141_90_1, k141_703_40, k141_876_31, k141_143_41, k141_874_10, k141_1298_3, k141_819_113, k141_507_101, k141_652_61, k141_76_2, k141_1064_11, k141_1136_120, k141_637_89, k141_238_25, k141_363_54, k141_195_3, k141_1267_6, k141_637_66, k141_920_6, k141_445_5, k141_756_52, k141_756_53, k141_155_39, k141_756_54, k141_1202_37, k141_471_6, k141_1073_2, k141_282_3, k141_703_124, k141_1162_1, k141_213_1, k141_402_258, k141_951_65, k141_69_31, k141_238_26, k141_238_27, k141_467_28, k141_756_87, k141_1136_175, k141_1259_6, k141_455_1, k141_746_32, k141_876_68, k141_31_3, k141_1284_1, k141_610_1, k141_637_88, k141_1221_2, k141_238_142, k141_507_172, k141_524_2, k141_951_58, k141_999_10, k141_1346_1, k141_1346_3, k141_80_2, k141_436_13, k141_1136_43, k141_1202_61, k141_317_4, k141_436_39, k141_852_5, k141_876_71

Subsystem: Glycolysis / Gluconeogenesis